Galactose metabolism - Dokdonia sp. MED134
KEGG pathway dok00052
Organism: Dokdonia sp. MED134 (Prokaryotes > Bacteria > Bacteroidota > Dokdonia)
The steps and any description are KEGG's general ones. This genome's genes are matched to them by orthology.
Class: Metabolism > Carbohydrate metabolism

[Reactions]
- UDP-alpha-D-galactose <=> UDP-glucose. UDP-glucose <=> UDP-alpha-D-galactose (R00291, EC 5.1.3.2). Catalysed by UDP-glucose 4-epimerase: galE1 (MED134_12026), galE3 (MED134_13061).
- D-Tagatose 6-phosphate <=> D-Tagatose 1,6-bisphosphate. D-Tagatose 6-phosphate + ATP <=> D-Tagatose 1,6-bisphosphate + ADP (R03236, EC 2.7.1.11). Catalysed by 6-phosphofructokinase 1: pfkA (MED134_06334).
- D-Tagatose 6-phosphate <=> D-Tagatose 1,6-bisphosphate. CTP + D-Tagatose 6-phosphate <=> CDP + D-Tagatose 1,6-bisphosphate (R03237, EC 2.7.1.11). Catalysed by 6-phosphofructokinase 1: pfkA.
- D-Tagatose 6-phosphate <=> D-Tagatose 1,6-bisphosphate. UTP + D-Tagatose 6-phosphate <=> UDP + D-Tagatose 1,6-bisphosphate (R03238, EC 2.7.1.11). Catalysed by 6-phosphofructokinase 1: pfkA.
- D-Tagatose 6-phosphate <=> D-Tagatose 1,6-bisphosphate. ITP + D-Tagatose 6-phosphate <=> IDP + D-Tagatose 1,6-bisphosphate (R03239, EC 2.7.1.11). Catalysed by 6-phosphofructokinase 1: pfkA.
- Sucrose => D-Glucose + D-Fructose. Sucrose + H2O <=> D-Fructose + D-Glucose (R00801, EC 3.2.1.10, 3.2.1.20). Catalysed by oligo-1,6-glucosidase: malL (MED134_06429); alpha-glucosidase: MED134_02850.
- D-Glucose 1-phosphate <=> alpha-D-Glucose 6-phosphate (R00959, EC 5.4.2.2). Catalysed by phosphoglucomutase: manB (MED134_03849).
